Organism: Bos taurus
Category: Metabolite Pathway / Metabolic
Propagated by homology from SMP0032919

Description:
A triglyceride (TG, triacylglycerol, TAG, or triacylglyceride) is an ester derived from glycerol and three fatty acids. Triglycerides are the main constituents of body fat in humans and other animals, as well as vegetable fat. They are also present in the blood to enable the bidirectional transference of adipose fat and blood glucose from the liver, and are a major component of human skin oils. (Wikipedia) De novo biosynthesis of triglycerides is also known as the phosphatidic acid pathway, and it is mainly associated with the liver and adipose tissue. All membrane-localized enzymes are coloured dark green in the image. First, dihydroxyacetone phosphate (or glycerone phosphate) from glycolysis is used by the cytosolic enzyme glycerol-3-phosphate dehydrogenase [NAD(+)] to synthesize sn-glycerol 3-phosphate. Second, the mitochondrial outer membrane enzyme glycerol-3-phosphate acyltransferase esterifies an acyl-group to the sn-1 position of sn-glycerol 3-phosphate to form 1-acyl-sn-glycerol 3-phosphate (lysophosphatidic acid or LPA). The next three steps are localized to the endoplasmic reticulum membrane. The enzyme 1-acyl-sn-glycerol-3-phosphate acyltransferase converts LPA into phosphatidic acid (1,2-diacyl-sn-glycerol 3-phosphate) by esterifying an acyl-group to the sn-2 position of the glycerol backbone. Next, magnesium-dependent phosphatidate phosphatase catalyzes the conversion of phosphatidic acid into diacylglycerol. Last, the enzyme diacylglycerol O-acyltransferase synthesizes triacylglycerol from diacylglycerol and a fatty acyl-CoA.

Reactions among these elements:
1. Dihydroxyacetone phosphate + NADH => Glycerol 3-phosphate + NAD; enzyme: Glycerol-3-phosphate dehydrogenase [NAD(+)], cytoplasmic (GPD1)
2. Palmitoleyl-CoA + Glycerol 3-phosphate => Coenzyme A + LysoPA(16:1(9Z)/0:0); enzyme: Glycerol-3-phosphate acyltransferase (GNPAT), glycerol-3-phosphate acyltransferase
3. LysoPA(16:1(9Z)/0:0) + Docosadienoyl-CoA => Coenzyme A + PA(16:1(9Z)/22:2(13Z,16Z)); enzyme: 1-Acyl-sn-glycerol-3-phosphate acyltransferase (AGPAT1)
4. PA(16:1(9Z)/22:2(13Z,16Z)) + Water => DG(16:1(9Z)/22:2(13Z,16Z)/0:0) + Phosphate; enzyme: Phosphatidate phosphatase
5. DG(16:1(9Z)/22:2(13Z,16Z)/0:0) + Eicosadienoyl-CoA => TG(16:1(9Z)/22:2(13Z,16Z)/20:2(11Z,14Z)) + Coenzyme A; enzyme: Diacylglycerol O-acyltransferase

Proteins:
Glycerol-3-phosphate dehydrogenase [NAD(+)], cytoplasmic (GPD1, Q5EA88)

Metabolites:
Coenzyme A; DG(16:1(9Z)/22:2(13Z,16Z)/0:0); Dihydroxyacetone phosphate; Docosadienoyl-CoA; Eicosadienoyl-CoA; Glycerol 3-phosphate; Hydrogen Ion; LysoPA(16:1(9Z)/0:0); NAD; NADH; PA(16:1(9Z)/22:2(13Z,16Z)); Palmitoleyl-CoA; Phosphate; TG(16:1(9Z)/22:2(13Z,16Z)/20:2(11Z,14Z)); Water

References:
PMID 16305752, PMID 16276094, PMID 11860120, PMID 19393038, PMID 11827942, PMID 12077321

Pathway: De Novo Triacylglycerol Biosynthesis TG(16:1(9Z)/22:2(13Z,16Z)/20:2(11Z,14Z)) (SMP0159342)